Nicotinate and nicotinamide metabolism - Salmonella enterica subsp. enterica serovar Typhimurium LT2
KEGG pathway stm00760
Organism: Salmonella enterica subsp. enterica serovar Typhimurium LT2 (Prokaryotes > Bacteria > Enterobacteria > Salmonella)
Derived from the reference map by orthology, which does not show that the pathway is active here.
Class: Metabolism > Metabolism of cofactors and vitamins

NAD biosynthesis, aspartate => quinolinate => NAD (module M00115, complete in this genome)
Step 1: L-Aspartate => Iminoaspartate. L-Aspartate + Oxygen <=> Iminoaspartate + Hydrogen peroxide (R00481, EC 1.4.3.16). Catalysed by L-aspartate oxidase: nadB (STM2641).
Step 2: Iminoaspartate => Quinolinate. Quinolinate + 2 H2O + Orthophosphate <=> Iminoaspartate + Glycerone phosphate (R04292, EC 2.5.1.72). Catalysed by quinolinate synthase: nadA (STM0756).
Step 3: Quinolinate => Nicotinate D-ribonucleotide. Nicotinate D-ribonucleotide + Diphosphate + CO2 <=> Quinolinate + 5-Phospho-alpha-D-ribose 1-diphosphate (R03348, EC 2.4.2.19). Catalysed by nicotinate-nucleotide pyrophosphorylase (carboxylating): nadC (STM0145).
Step 4: Nicotinate D-ribonucleotide <=> Deamino-NAD+. ATP + Nicotinate D-ribonucleotide <=> Diphosphate + Deamino-NAD+ (R03005, EC 2.7.7.1, 2.7.7.18). Catalysed by nicotinate-nucleotide adenylyltransferase: nadD (STM0645); HTH-type transcriptional regulator, transcriptional repressor of NAD biosynthesis genes: nadR (STM4580).
Step 5: Deamino-NAD+ => NAD+. ATP + Deamino-NAD+ + Ammonia <=> AMP + Diphosphate + NAD+ (R00189, EC 6.3.1.5). Catalysed by NAD+ synthase: nadE (STM1310).

Further reactions
  Succinate semialdehyde => Succinate. Succinate semialdehyde + NAD+ + H2O <=> Succinate + NADH + H+ (R00713, EC 1.2.1.16, 1.2.1.24). Catalysed by succinate-semialdehyde dehydrogenase / glutarate-semialdehyde dehydrogenase: gabD (STM2791), STM4519; succinate-semialdehyde dehydrogenase: yneI (STM1524).
  Succinate semialdehyde => Succinate. Succinate semialdehyde + NADP+ + H2O <=> Succinate + NADPH + H+ (R00714, EC 1.2.1.16, 1.2.1.79). Catalysed by succinate-semialdehyde dehydrogenase / glutarate-semialdehyde dehydrogenase: gabD, STM4519; succinate-semialdehyde dehydrogenase: yneI.
  Nicotinate D-ribonucleotide <=> Nicotinate. Nicotinate D-ribonucleotide + Diphosphate + ADP + Orthophosphate <=> Nicotinate + 5-Phospho-alpha-D-ribose 1-diphosphate + ATP + H2O + H+ (R01724, EC 6.3.4.21). Catalysed by nicotinate phosphoribosyltransferase: pncB (STM1004).
  Nicotinate D-ribonucleotide => Nicotinate D-ribonucleoside. Nicotinate D-ribonucleotide + H2O <=> Nicotinate D-ribonucleoside + Orthophosphate (R03346, EC 3.1.3.5). Catalysed by 5'-nucleotidase: nagD (STM0681); 5'/3'-nucleotidase: surE (STM2927); 5'-nucleotidase / UDP-sugar diphosphatase: ushA (STM0494).
  Nicotinate D-ribonucleoside <=> Nicotinate. Nicotinate D-ribonucleoside + Orthophosphate <=> Nicotinate + alpha-D-Ribose 1-phosphate + H+ (R02295, EC 2.4.2.1). Catalysed by purine-nucleoside phosphorylase: xapA (STM2422); purine-nucleoside phosphorylase: deoD (STM4570).
  Deamino-NAD+ => Nicotinate D-ribonucleotide. Deamino-NAD+ + H2O <=> AMP + Nicotinate D-ribonucleotide (R03004, EC 3.6.1.22, 3.6.1.9). Catalysed by NAD+ diphosphatase: yjaD (STM4166); nucleoside triphosphate diphosphatase: mazG (STM2954).
  Nicotinamide => Nicotinate. Nicotinamide + H2O <=> Nicotinate + Ammonia (R01268, EC 3.5.1.19). Catalysed by nicotinamidase/pyrazinamidase: pncA (STM1293).
  NAD+ => Nicotinamide D-ribonucleotide. NAD+ + H2O <=> AMP + Nicotinamide D-ribonucleotide (R00103, EC 3.6.1.22, 3.6.1.9). Catalysed by NAD+ diphosphatase: yjaD; nucleoside triphosphate diphosphatase: mazG.
  Nicotinamide D-ribonucleotide <=> NAD+. ATP + Nicotinamide D-ribonucleotide <=> Diphosphate + NAD+ (R00137, EC 2.7.7.1, 2.7.7.18). Catalysed by nicotinate-nucleotide adenylyltransferase: nadD; HTH-type transcriptional regulator, transcriptional repressor of NAD biosynthesis genes: nadR.
  NAD+ => NADP+. ATP + NAD+ <=> ADP + NADP+ (R00104, EC 2.7.1.23). Catalysed by NAD+ kinase: yfjB (STM2683).
  NAD+ <=> NADP+. NADPH + NAD+ <=> NADP+ + NADH (R00112, EC 1.6.1.1). Catalysed by NAD(P) transhydrogenase: udhA (STM4126).
  NAD+ => Nicotinamide. NAD+ + Histone N6-acetyl-L-lysine + H2O <=> Nicotinamide + Histone-L-lysine + O-Acetyl-ADP-ribose + H+ (R10633, EC 2.3.1.286). Catalysed by NAD-dependent protein deacetylase/lipoamidase: cobB (STM1221).
  NAD+ => Nicotinamide. NAD+ + Protein N6-acetyl-L-lysine + H2O <=> Nicotinamide + Protein lysine + O-Acetyl-ADP-ribose + H+ (R10634, EC 2.3.1.286). Catalysed by NAD-dependent protein deacetylase/lipoamidase: cobB.
  NAD+ <=> NADP+. NADPH + NAD+ + H+ <=> NADP+ + NADH + H+ (R13176, EC 7.1.1.1). Catalysed by proton-translocating NAD(P)+ transhydrogenase subunit alpha: pntA (STM1479); proton-translocating NAD(P)+ transhydrogenase subunit beta: pntB (STM1480).
  Nicotinamide D-ribonucleotide => Nicotinate D-ribonucleotide. Nicotinamide D-ribonucleotide + H2O <=> Nicotinate D-ribonucleotide + Ammonia (R02322, EC 3.5.1.42). Catalysed by nicotinamide-nucleotide amidase: ygaD (STM2830).
  Nicotinamide D-ribonucleotide => Nicotinamide-beta-riboside. Nicotinamide D-ribonucleotide + H2O <=> Nicotinamide-beta-riboside + Orthophosphate (R02323, EC 3.1.3.5). Catalysed by 5'-nucleotidase: nagD; 5'/3'-nucleotidase: surE; 5'-nucleotidase / UDP-sugar diphosphatase: ushA.
  Nicotinamide-beta-riboside <=> Nicotinamide. Nicotinamide-beta-riboside + Orthophosphate <=> Nicotinamide + alpha-D-Ribose 1-phosphate (R02294, EC 2.4.2.1). Catalysed by purine-nucleoside phosphorylase: xapA; purine-nucleoside phosphorylase: deoD.
  Nicotinamide-beta-riboside => Nicotinamide D-ribonucleotide. ATP + Nicotinamide-beta-riboside <=> ADP + Nicotinamide D-ribonucleotide (R02324, EC 2.7.1.22). Catalysed by HTH-type transcriptional regulator, transcriptional repressor of NAD biosynthesis genes: nadR.

Compounds on the reference map, across all species
NAD+; NADP+; Pyruvate; Succinate; L-Aspartate; Glycerone phosphate; Fumarate; Nicotinamide; Propanoate; Succinate semialdehyde; Nicotinate; 4-Aminobutanoate; Nicotinamide D-ribonucleotide; Nicotine; Deamino-NAD+; 2,3-Dimethylmaleate; 6-Hydroxynicotinate; (S)-6-Hydroxynicotine; 2,5-Dihydroxypyridine; Nicotinate D-ribonucleotide; 6-Hydroxypseudooxynicotine; Maleic acid; Maleamate; Methylitaconate; 1-Methylnicotinamide; 2-Methyleneglutarate; (R)-6-Hydroxynicotine; 2,6-Dihydroxypyridine; Nicotinamide-beta-riboside; 2,3,6-Trihydroxypyridine; (2R,3S)-2,3-Dimethylmalate; Quinolinate; 6-Oxo-1,4,5,6-tetrahydronicotinate; Nicotinurate; Iminoaspartate; Nicotinate D-ribonucleoside; N1-Methyl-2-pyridone-5-carboxamide; N1-Methyl-4-pyridone-5-carboxamide; 1-Methylpyrrolinium; 2,6-Dihydroxynicotinate; 2,6-Dihydroxypseudooxynicotine; 4-Methylaminobutyrate; 2,6-Dihydroxy-N-methylmyosmine; Blue pigment; 2-Formylglutarate; (R)-Nicotine; (S)-2-(Hydroxymethyl)glutarate; N-Formylmaleamic acid; 4-Oxo-1-(3-pyridyl)-1-butanone; 3-Succinoylpyridine; 6-Hydroxy-3-succinoylpyridine; Pseudooxynicotine; 3,3'-Bipyridine-2,2',5,5',6,6'-hexol; 5-(N-Methyl-4,5-dihydro-1H-pyrrol-2-yl)pyridin-2-ol; N-Methylmyosmine

Modules complete in this genome
  NAD biosynthesis, aspartate => quinolinate => NAD (M00115)

Related pathways
  Citrate cycle (TCA cycle); Alanine, aspartate and glutamate metabolism; Tryptophan metabolism; Pyruvate metabolism; C5-Branched dibasic acid metabolism
